One subsystem of AGORA2 Salmonella enterica subsp enterica serovar Infantis str SARB27, a genome-scale metabolic model of Salmonella enterica subsp enterica serovar Infantis str SARB27, version 2.01: 18 reactions and 9 genes.

1. Hydrolysis of L-alanyl-L-aspartate, EC 3.4.11.23
   L-alanyl-L-aspartate + H2O <-> L-alanine + L-aspartate  (cytosol)
   Genes: (WP_001018214.1 or SEENIN0B_RS07940) or SEENIN0B_RS28020 or SEENIN0B_RS18210 or SEENIN0B_RS11480 or SEENIN0B_RS08405 or SEENIN0B_RS10965 or SEENIN0B_RS18865 or (SEENIN0B_RS10965 or SEENIN0B_RS28345)

2. Hydrolysis of L-alanyl-L-glutamine, EC 3.4.11.23
   L-alanyl-L-glutamine + H2O <-> L-alanine + L-glutamine  (cytosol)
   Genes: (SEENIN0B_RS07940 or WP_001018214.1) or SEENIN0B_RS28020 or SEENIN0B_RS18210 or SEENIN0B_RS11480 or SEENIN0B_RS08405 or SEENIN0B_RS10965 or SEENIN0B_RS18865 or (SEENIN0B_RS10965 or SEENIN0B_RS28345)

3. Hydrolysis of L-alanyl-L-glutamate, EC 3.4.11.23
   L-alanyl-L-glutamate + H2O <-> L-alanine + L-glutamate  (cytosol)
   Genes: (WP_001018214.1 or SEENIN0B_RS07940) or SEENIN0B_RS28020 or SEENIN0B_RS18210 or SEENIN0B_RS11480 or SEENIN0B_RS08405 or SEENIN0B_RS10965 or SEENIN0B_RS18865 or (SEENIN0B_RS28345 or SEENIN0B_RS10965)

4. Hydrolysis of L-alanylglycine, EC 3.4.11.23
   L-alanylglycine + H2O <-> L-alanine + Glycine  (cytosol)
   Genes: (WP_001018214.1 or SEENIN0B_RS07940) or SEENIN0B_RS28020 or SEENIN0B_RS18210 or SEENIN0B_RS11480 or SEENIN0B_RS08405 or SEENIN0B_RS10965 or SEENIN0B_RS18865 or (SEENIN0B_RS28345 or SEENIN0B_RS10965)

5. Hydrolysis of L-alanyl-L-histidine, EC 3.4.11.23
   L-alanyl-L-histidine + H2O <-> L-alanine + L-histidine  (cytosol)
   Genes: (SEENIN0B_RS07940 or WP_001018214.1) or SEENIN0B_RS28020 or SEENIN0B_RS18210 or SEENIN0B_RS11480 or SEENIN0B_RS08405 or SEENIN0B_RS10965 or SEENIN0B_RS18865 or (SEENIN0B_RS10965 or SEENIN0B_RS28345)

6. Hydrolysis of L-alanyl-L-leucine, EC 3.4.11.23
   L-alanyl-L-leucine + H2O <-> L-alanine + L-leucine  (cytosol)
   Genes: (SEENIN0B_RS07940 or WP_001018214.1) or SEENIN0B_RS28020 or SEENIN0B_RS18210 or SEENIN0B_RS11480 or SEENIN0B_RS08405 or SEENIN0B_RS10965 or SEENIN0B_RS18865 or (SEENIN0B_RS10965 or SEENIN0B_RS28345)

7. Hydrolysis of L-alanyl-L-threonine, EC 3.4.11.23
   L-alanyl-L-threonine + H2O <-> L-alanine + L-threonine  (cytosol)
   Genes: (WP_001018214.1 or SEENIN0B_RS07940) or SEENIN0B_RS28020 or SEENIN0B_RS18210 or SEENIN0B_RS11480 or SEENIN0B_RS08405 or SEENIN0B_RS10965 or SEENIN0B_RS18865 or (SEENIN0B_RS10965 or SEENIN0B_RS28345)

8. Hydrolysis of L-methionyl-L-alanine, EC 3.4.11.23
   H2O + L-methionyl-L-alanine <-> L-alanine + L-methionine  (cytosol)
   Genes: (WP_001018214.1 or SEENIN0B_RS07940) or SEENIN0B_RS28020 or SEENIN0B_RS18210 or SEENIN0B_RS11480 or SEENIN0B_RS08405 or SEENIN0B_RS10965 or SEENIN0B_RS18865 or (SEENIN0B_RS10965 or SEENIN0B_RS28345)

9. Hydrolysis of Glycyl-L-methionine, EC 3.4.11.23
   Glycyl-L-methionine + H2O <-> Glycine + L-methionine  (cytosol)
   Genes: (WP_001018214.1 or SEENIN0B_RS07940) or SEENIN0B_RS28020 or SEENIN0B_RS18210 or SEENIN0B_RS11480 or SEENIN0B_RS08405 or SEENIN0B_RS10965 or SEENIN0B_RS18865 or (SEENIN0B_RS28345 or SEENIN0B_RS10965)

10. Hydrolysis of Glycyl-L-asparagine, EC 3.4.11.23
   Glycyl-L-asparagine + H2O <-> L-asparagine + Glycine  (cytosol)
   Genes: (WP_001018214.1 or SEENIN0B_RS07940) or SEENIN0B_RS28020 or SEENIN0B_RS18210 or SEENIN0B_RS11480 or SEENIN0B_RS08405 or SEENIN0B_RS10965 or SEENIN0B_RS18865 or (SEENIN0B_RS28345 or SEENIN0B_RS10965)

11. Hydrolysis of Glycyl-L-aspartate, EC 3.4.11.23
   Glycyl-L-aspartate + H2O <-> L-aspartate + Glycine  (cytosol)
   Genes: (WP_001018214.1 or SEENIN0B_RS07940) or SEENIN0B_RS28020 or SEENIN0B_RS18210 or SEENIN0B_RS11480 or SEENIN0B_RS08405 or SEENIN0B_RS10965 or SEENIN0B_RS18865 or (SEENIN0B_RS10965 or SEENIN0B_RS28345)

12. Hydrolysis of Glycyl-L-glutamine, EC 3.4.11.23
   Glycyl-L-glutamine + H2O <-> L-glutamine + Glycine  (cytosol)
   Genes: (SEENIN0B_RS07940 or WP_001018214.1) or SEENIN0B_RS28020 or SEENIN0B_RS18210 or SEENIN0B_RS11480 or SEENIN0B_RS08405 or SEENIN0B_RS10965 or SEENIN0B_RS18865 or (SEENIN0B_RS10965 or SEENIN0B_RS28345)

13. Hydrolysis of Glycyl-L-glutamate, EC 3.4.11.23
   Glycyl-L-glutamate + H2O <-> L-glutamate + Glycine  (cytosol)
   Genes: (SEENIN0B_RS07940 or WP_001018214.1) or SEENIN0B_RS28020 or SEENIN0B_RS18210 or SEENIN0B_RS11480 or SEENIN0B_RS08405 or SEENIN0B_RS10965 or SEENIN0B_RS18865 or (SEENIN0B_RS10965 or SEENIN0B_RS28345)

14. Hydrolysis of Glycylleucine, EC 3.4.11.2
   Glycylleucine + H2O <-> Glycine + L-leucine  (cytosol)
   Genes: (SEENIN0B_RS07940 or WP_001018214.1) or SEENIN0B_RS28020 or SEENIN0B_RS18210 or SEENIN0B_RS11480 or SEENIN0B_RS08405 or SEENIN0B_RS10965 or SEENIN0B_RS18865 or (SEENIN0B_RS10965 or SEENIN0B_RS28345)

15. Hydrolysis of Glycylphenylalanine, EC 3.4.11.2
   Glycylphenylalanine + H2O <-> Glycine + L-phenylalanine  (cytosol)
   Genes: (WP_001018214.1 or SEENIN0B_RS07940) or SEENIN0B_RS28020 or SEENIN0B_RS18210 or SEENIN0B_RS11480 or SEENIN0B_RS08405 or SEENIN0B_RS10965 or SEENIN0B_RS18865 or (SEENIN0B_RS10965 or SEENIN0B_RS28345)

16. Hydrolysis of Prolylglycine, EC 3.4.13.18
   Glycylproline + H2O <-> Glycine + L-proline  (cytosol)
   Genes: (WP_001018214.1 or SEENIN0B_RS07940) or SEENIN0B_RS28020 or SEENIN0B_RS18210 or SEENIN0B_RS11480 or SEENIN0B_RS08405 or SEENIN0B_RS10965 or SEENIN0B_RS18865 or (SEENIN0B_RS28345 or SEENIN0B_RS10965)

17. Hydrolysis of Glycyl-L-tyrosine, EC 3.4.11.23
   Glycyl-L-tyrosine + H2O <-> Glycine + L-tyrosine  (cytosol)
   Genes: (SEENIN0B_RS07940 or WP_001018214.1) or SEENIN0B_RS28020 or SEENIN0B_RS18210 or SEENIN0B_RS11480 or SEENIN0B_RS08405 or SEENIN0B_RS10965 or SEENIN0B_RS18865 or (SEENIN0B_RS10965 or SEENIN0B_RS28345)

18. Gly-Cys aminopeptidase
   Gly-Cys + H2O -> L-cysteine + Glycine  (cytosol)
   Genes: (WP_001018214.1 or SEENIN0B_RS07940) or SEENIN0B_RS28020 or SEENIN0B_RS18210 or SEENIN0B_RS11480 or SEENIN0B_RS08405 or SEENIN0B_RS10965 or SEENIN0B_RS18865 or (SEENIN0B_RS10965 or SEENIN0B_RS28345)

Genes: WP_001018214.1, SEENIN0B_RS07940, SEENIN0B_RS28020, SEENIN0B_RS18210, SEENIN0B_RS11480, SEENIN0B_RS08405, SEENIN0B_RS10965, SEENIN0B_RS18865, SEENIN0B_RS28345

Subsystem: Peptide metabolism